Organism: Homo sapiens
Category: Metabolic

## Summary
A triglyceride (TG, triacylglycerol, TAG, or triacylglyceride) is an ester derived from glycerol and three fatty acids. Triglycerides are the main constituents of body fat in humans and other animals, as well as vegetable fat. They are also present in the blood to enable the bidirectional transference of adipose fat and blood glucose from the liver, and are a major component of human skin oils. (Wikipedia) De novo biosynthesis of triglycerides is also known as the phosphatidic acid pathway, and it is mainly associated with the liver and adipose tissue. All membrane-localized enzymes are coloured dark green in the image. First, dihydroxyacetone phosphate (or glycerone phosphate) from glycolysis is used by the cytosolic enzyme glycerol-3-phosphate dehydrogenase [NAD(+)] to synthesize sn-glycerol 3-phosphate. Second, the mitochondrial outer membrane enzyme glycerol-3-phosphate acyltransferase esterifies an acyl-group to the sn-1 position of sn-glycerol 3-phosphate to form 1-acyl-sn-glycerol 3-phosphate (lysophosphatidic acid or LPA). The next three steps are localized to the endoplasmic reticulum membrane. The enzyme 1-acyl-sn-glycerol-3-phosphate acyltransferase converts LPA into phosphatidic acid (1,2-diacyl-sn-glycerol 3-phosphate) by esterifying an acyl-group to the sn-2 position of the glycerol backbone. Next, magnesium-dependent phosphatidate phosphatase catalyzes the conversion of phosphatidic acid into diacylglycerol. Last, the enzyme diacylglycerol O-acyltransferase synthesizes triacylglycerol from diacylglycerol and a fatty acyl-CoA.

## Reactions
1. NADH + Dihydroxyacetone phosphate + Hydrogen Ion => NAD + Glycerol 3-phosphate; catalysed by Glycerol-3-phosphate dehydrogenase [NAD(+)], cytoplasmic (GPD1)
2. Heneicosanoyl-CoA + Glycerol 3-phosphate => Coenzyme A + LPA(21:0/0:0); catalysed by Glycerol-3-phosphate acyltransferase 1, mitochondrial (GPAM)
3. LPA(21:0/0:0) + Isotetradecanoyl-CoA => Coenzyme A + PA(21:0/i-14:0); catalysed by 1-acyl-sn-glycerol-3-phosphate acyltransferase alpha (AGPAT1)
4. Water + PA(21:0/i-14:0) => DG(21:0/i-14:0/0:0) + Phosphate; catalysed by Phosphatidate phosphatase LPIN1 (LPIN1)
5. Eicosanoyl-CoA + DG(21:0/i-14:0/0:0) => TG(21:0/i-14:0/20:0) + Coenzyme A; catalysed by Diacylglycerol O-acyltransferase 1 (DGAT1)

## Linked pathways
Glycolysis via Dihydroxyacetone phosphate

## Proteins
Glycerol-3-phosphate acyltransferase 1, mitochondrial (GPAM, Q9HCL2); Glycerol-3-phosphate dehydrogenase [NAD(+)], cytoplasmic (GPD1, P21695); 1-acyl-sn-glycerol-3-phosphate acyltransferase alpha (AGPAT1, Q99943); Diacylglycerol O-acyltransferase 1 (DGAT1, O75907); Phosphatidate phosphatase LPIN1 (LPIN1, Q14693)

## Metabolites
Coenzyme A; DG(21:0/i-14:0/0:0); Dihydroxyacetone phosphate; Eicosanoyl-CoA; Glycerol 3-phosphate; Heneicosanoyl-CoA; Hydrogen Ion; Isotetradecanoyl-CoA; LPA(21:0/0:0); NAD; NADH; PA(21:0/i-14:0); Phosphate; TG(21:0/i-14:0/20:0); Water

## References
PMID 18238778, PMID 21873652, PMID 16214399, PMID 8944226, PMID 24549054, PMID 7772607, PMID 14702039, PMID 17974005

Pathway: De Novo Triacylglycerol Biosynthesis TG(21:0/i-14:0/20:0) (SMP0035730, PW036632)